One subsystem of KBase model GCF_001447335.1, a genome-scale metabolic model of Aeromonas schubertii: 3 reactions and 3 genes.
The model file names no subsystems; reactions are grouped by the subsystem or pathway that their identifiers have in BiGG, VMH, KEGG or MetaCyc, so a group may be only a fragment of its pathway.

1. L-lysine carboxy-lyase (cadaverine-forming), EC 4.1.1.18
   L-Lysine + H+ → CO2 + Cadaverine  (cytosol)
   Genes: WL1483_RS14595

2. 6-Amino-2-oxohexanoate cyclation
   2-Oxo-6-aminocaproate → H2O + H+ + delta1-Piperideine-2-carboxylate  (cytosol)

3. Butanoyl-CoA:(acceptor) 2,3-oxidoreductase, EC 1.3.1.44, 1.3.8.1
   NADH + H+ + Crotonyl-CoA → NAD + Butyryl-CoA  (cytosol)
   Genes: WL1483_RS13645 and WL1483_RS13820

Genes: WL1483_RS14595, WL1483_RS13645, WL1483_RS13820

Subsystem: Lysine degradation